One subsystem of Merdicola_sp001915925_corn_gapFilled_adapted (ParkinsonLab/Chicken_microbiome), a genome-scale metabolic model of an organism or community that the file does not name: 6 reactions and 1 gene.

reaction | equation | compartment | EC | gene rule | PMID
Dodecanoyl-[acyl-carrier-protein] hydrolase | H2O + Dodecanoyl-ACP => H+ + ACP + ddca | cytosol | 3.1.2.21 | k141_812_1557_3485 | -
fatty-acyl-ACP hydrolase | H2O + Decanoyl-ACP => H+ + ACP + Decanoate | cytosol | 3.1.2.14 | - | -
fatty-acyl-ACP hydrolase | H2O + Myristoyl-ACP => H+ + ACP + Myristic acid | cytosol | 3.1.2.14 | - | -
fatty-acyl-ACP hydrolase | H2O + Octanoyl-ACP => H+ + ACP + octanoate | cytosol | 3.1.2.14 | - | -
fatty-acyl-ACP hydrolase | H2O + Octadecanoyl-ACP => H+ + ACP + ocdca | cytosol | 3.1.2.14 | - | -
RXN-9548 | H2O + Stearoyl-[acyl-carrier protein] => H+ + ACP + ocdca | cytosol | 3.1.2.14 | - | -

Subsystem: acyl-[acyl-carrier protein] thioesterase pathway